Path2Models BMID000000141117: Arachidonic acid metabolism
Organism: Xanthomonas campestris pv. campestris (strain B100)
4 reactions and 9 genes.
The model assigns no subsystems; reactions are grouped by the KEGG pathway of their KEGG reaction, so a group may be only a fragment of its pathway. Arrows are two-way because the pipeline did not curate directions.

1. Glutathione: 15-HPETE oxidoreductase, EC 1.11.1.9
   15(S)-HPETE(1-) + 2 glutathione ⇌ glutathione disulfide(2-) + H2O + 15(S)-HETE(1-)  (intracellular)
   Genes: xccb100_2771 or xccb100_2885 or xccb100_4434
   KEGG R07035

2. Glutathione: 5-HPETE oxidoreductase, EC 1.11.1.9
   2 glutathione + 5(S)-HPTE ⇌ glutathione disulfide(2-) + H2O + 5-hydroxy-6E,8Z,11Z,14Z-icosatetraenoate  (intracellular)
   Genes: xccb100_2771 or xccb100_2885 or xccb100_4434
   KEGG R07034

3. Phosphatidylcholine 2-acylhydrolase, EC 3.1.1.4
   arachidonate + 1-acylglycerophosphocholine ⇌ a 1,2-diacyl-sn-glycero-3-phosphocholine + H2O  (intracellular)
   Genes: xccb100_2878
   KEGG R01317

4. (5-Glutamyl)-peptide:amino-acid 5-glutamyltransferase, EC 2.3.2.2
   H(+) + an L-amino acid + leukotriene C4 ⇌ 5-L-glutamyl amino acid + leukotriene D4  (intracellular)
   Genes: xccb100_0316 or xccb100_0875 or xccb100_1784 or MetaCyc_GHW4_893_MONOMER or MetaCyc_GHW4_1818_MONOMER
   KEGG R03867